One subsystem of AGORA2 Escherichia coli P0298942 6, a genome-scale metabolic model of Escherichia coli P0298942 6, version 2.01: 24 reactions and 35 genes.

- Acetaldehyde + CoA + NAD+ ⇌ Acetyl-CoA + H+ + NADH in the cytosol. acetaldehyde dehydrogenase (acetylating) (EC 1.2.1.10), encoded by ECP02989426_RS08570 or ECP02989426_RS14900.
- Acetyl-CoA + Carboxybiotin-carboxyl-carrier protein → Holocarboxylase (biotin covalent bound to Lys residue of apoC) + Malonyl-CoA in the cytosol. Acetyl-CoA:carbon-dioxide ligase (ADP-forming) (EC 6.4.1.2), encoded by ECP02989426_RS02595 and ECP02989426_RS14280.
- Acetyl-CoA + CO2 + Reduced ferredoxin ⇌ CoA + Oxidized ferredoxin + H+ + Pyruvate in the cytosol. Pyruvate-flavodoxin oxidoreductase (EC 1.2.7.-) (EC 1.2.7.1), encoded by ECP02989426_RS09320.
- D-lactate + NAD+ ⇌ H+ + NADH + Pyruvate in the cytosol. D-Lactate Dehydrogenase (EC 1.1.1.28), encoded by ECP02989426_RS06560 or ECP02989426_RS09335.
- CoA + Pyruvate → Acetyl-CoA + Formate in the cytosol. pyruvate formate lyase (EC 2.3.1.54), encoded by (ECP02989426_RS23230 or ECP02989426_RS06255 or ECP02989426_RS18850) or (ECP02989426_RS06260 or ECP02989426_RS06690 or ECP02989426_RS23235).
- Acetyl-CoA + phosphate ⇌ Acetyl phosphate + CoA in the cytosol. phosphotransacetylase (EC 2.3.1.8), encoded by ECP02989426_RS14185.
- Acetate + ATP ⇌ Acetyl phosphate + ADP in the cytosol. acetate kinase (EC 2.7.2.1), encoded by ECP02989426_RS18855 or ECP02989426_RS14180.
- Acetyl phosphate + H2O → Acetate + H+ + phosphate in the cytosol. acylphosphatase (2) (EC 3.6.1.7), encoded by ECP02989426_RS07035.
- Formate + H+ → CO2 + Hydrogen in the cytosol. Formate-hydrogen lyase (EC 1.2.1.2, 1.12.1.2), no gene assigned.
- H2O + Pyruvate + Ubiquinone-8 → Acetate + CO2 + Ubiquinol-8 in the cytosol. pyruvate oxidase (EC 1.2.2.2), encoded by ECP02989426_RS06510.
- CO2 + NADH + Succinyl-CoA → 2-Oxoglutarate + CoA + NAD+ in the cytosol. 2-Oxogluterate synthase (EC 1.2.4.2, 1.8.1.4, 2.3.1.61), encoded by ECP02989426_RS05570 or ECP02989426_RS05575.
- D-Glyceraldehyde + H+ + NADH ⇌ Glycerol + NAD+ in the cytosol. alcohol dehydrogenase (glycerol) (EC 1.1.1.1), encoded by ECP02989426_RS25020 or ECP02989426_RS03300 or ECP02989426_RS21260 or ECP02989426_RS09865 or ECP02989426_RS08570.
- H2O + (S)-lactaldehyde + NAD+ → 2 H+ + L-lactate + NADH in the cytosol. Lactaldehyde Dehydrogenase (EC 1.2.1.22), encoded by ECP02989426_RS21255 or ECP02989426_RS09510.
- 2 Ferricytochrome c + L-lactate → 2 Ferrocytochrome C + 2 H+ + Pyruvate in the cytosol. L-Lactate dehydrogenase, irreversible, encoded by ECP02989426_RS21380.
- L-lactate + Ubiquinone-8 → Pyruvate + Ubiquinol-8 in the cytosol. L-Lactate dehydrogenase (ubiquinone) (EC 1.1.2.3), encoded by ECP02989426_RS21380.
- L-lactate + Menaquinone 8 → Menaquinol 8 + Pyruvate in the cytosol. L-Lactate dehydrogenase (menaquinone) (EC 1.1.2.3), encoded by ECP02989426_RS21380.
- L-malate + NADP+ → CO2 + NADPH + Pyruvate in the cytosol. Malic Enzyme (NADP) (EC 1.1.1.40), encoded by ECP02989426_RS14940.
- H+ + Oxaloacetate + phosphate ⇌ CO2 + H2O + Phosphoenolpyruvate in the cytosol. phosphoenolpyruvate carboxylase, reversible (EC 4.1.1.31), encoded by ECP02989426_RS23255.
- glycerone + Phosphoenolpyruvate → Dihydroxyacetone phosphate + Pyruvate in the cytosol. Dihydroxyacetone phosphotransferase (EC 2.7.1.121), encoded by ECP02989426_RS08350 or ECP02989426_RS08350 or ECP02989426_RS08350 or ECP02989426_RS08355 or ECP02989426_RS08350 or ECP02989426_RS08360.
- Dihydroxyacetone phosphate → methylglyoxal + phosphate in the cytosol. Methylglyoxal Synthase (EC 4.2.3.3), encoded by ECP02989426_RS07005.
- Reduced glutathione + methylglyoxal → (R)-S-lactoylglutathionate(1-) in the cytosol. Lactoylglutathione Lyase (EC 4.4.1.5), encoded by ECP02989426_RS10645.
- H2O + (R)-S-lactoylglutathionate(1-) → Reduced glutathione + H+ + D-lactate in the cytosol. Hydroxyacylglutathione Hydrolase (EC 3.1.2.6), encoded by ECP02989426_RS02725.
- 2 Ferricytochrome c + D-lactate → 2 Ferrocytochrome C + 2 H+ + Pyruvate in the cytosol. D-Lactate dehydrogenase irreversible (EC 1.1.2.4, 1.1.2.5), encoded by ECP02989426_RS06560 or ECP02989426_RS09335.
- D-lactate + Ubiquinone-8 → Pyruvate + Ubiquinol-8 in the cytosol. D-lactate dehydrogenase (EC 1.1.2.4), encoded by ECP02989426_RS06560 or ECP02989426_RS09335.

Subsystem: Pyruvate metabolism